Anaplerotic Reactions in an organism or community that the file does not name
Subsystem of iECUMN_1333 (pascalaldo/bigg_models_data), a genome-scale metabolic model of an organism or community that the file does not name. It holds 8 reactions and 10 genes.
The model file names no subsystems; reactions are grouped by the subsystem or pathway that their identifiers have in BiGG, VMH, KEGG or MetaCyc, so a group may be only a fragment of its pathway.

reaction | equation | compartment | EC | gene rule | PMID
Isocitrate lyase | Isocitrate => Glyoxylate + Succinate | cytosol | 4.1.3.1 | ECUMN_4541 | -
malate synthase | Acetyl-CoA + Glyoxylate + H2O => CoA + H+ + L-Malate | cytosol | 2.3.3.9 | ECUMN_4540 or ECUMN_3451 | -
malic enzyme (NAD) | L-Malate + NAD+ => CO2 + NADH + Pyruvate | cytosol | 1.1.1.38, 1.1.1.39 | ECUMN_1734 | -
malic enzyme (NADP) | L-Malate + NADP+ => CO2 + NADPH + Pyruvate | cytosol | 1.1.1.40 | ECUMN_2775 | -
inorganic diphosphatase | H2O + Diphosphate => H+ + 2 Phosphate | cytosol | 3.6.1.1 | ECUMN_3068 or ECUMN_4759 or ECUMN_2816 | -
inorganic triphosphatase | H2O + Inorganic triphosphate => H+ + Phosphate + Diphosphate | cytosol | 3.6.1.25 | ECUMN_2816 or ECUMN_3068 | -
phosphoenolpyruvate carboxylase | CO2 + H2O + Phosphoenolpyruvate => H+ + Oxaloacetate + Phosphate | cytosol | 4.1.1.31 | ECUMN_4487 | -
phosphoenolpyruvate carboxykinase | ATP + Oxaloacetate => ADP + CO2 + Phosphoenolpyruvate | cytosol | 4.1.1.49 | ECUMN_3862 | -

Genes: ECUMN_4541, ECUMN_4540, ECUMN_3451, ECUMN_1734, ECUMN_2775, ECUMN_3068, ECUMN_4759, ECUMN_2816, ECUMN_4487, ECUMN_3862